One subsystem of Path2Models BMID000000140271, a genome-scale metabolic model of Ferrimonas balearica (strain DSM 9799 / CCM 4581 / PAT): 12 reactions and 14 genes.
The model assigns no subsystems; reactions are grouped by the KEGG pathway of their KEGG reaction, so a group may be only a fragment of its pathway. Arrows are two-way because the pipeline did not curate directions.

1. S-adenosylmethioninamine:spermidine 3-aminopropyltransferase, EC 2.5.1.16, 2.5.1.22
   H(+) + 5'-S-methyl-5'-thioadenosine + spermine(4+) <-> spermidine(3+) + S-adenosylmethioninaminium  (intracellular)
   Genes: speE

2. 3-Hydroxypropionyl-CoA hydro-lyase, EC 4.2.1.116, 4.2.1.17
   H2O + acryloyl-CoA(4-) <-> 3-hydroxypropanoyl-CoA(4-)  (intracellular)
   Genes: fadB or fadJ or MetaCyc_GHY2_1066_MONOMER

3. R03158, EC 3.1.2.4
   H(+) + CoA + 3-hydroxypropanoate <-> 3-hydroxypropanoyl-CoA(4-) + H2O  (intracellular)

4. (R)-Pantoate:beta-alanine ligase (AMP-forming), EC 6.3.2.1
   H(+) + diphosphate(3-) + AMP + (R)-pantothenate <-> beta-alanine zwitterion + ATP + (R)-pantoate  (intracellular)
   Genes: panC or MetaCyc_GHY2_3349_MONOMER

5. L-Alanine:3-oxopropanoate aminotransferase, EC 2.6.1.18
   3-oxopropanoate + L-alanine zwitterion <-> beta-alanine zwitterion + pyruvate  (intracellular)
   Genes: aptA or MetaCyc_GHY2_1193_MONOMER

6. L-aspartate 1-carboxy-lyase (beta-alanine-forming), EC 4.1.1.11, 4.1.1.15
   H(+) + L-aspartate(1-) <-> CO(2) + beta-alanine zwitterion  (intracellular)
   Genes: panD or MetaCyc_GHY2_3350_MONOMER

7. 3-aminopropanal:NAD+ oxidoreductase, EC 1.2.1.-, 1.2.1.19, 1.2.1.3, 1.2.1.5, 1.2.1.8
   H2O + 3-ammoniopropanal + NAD(+) <-> 2 H(+) + NADH(2-) + beta-alanine zwitterion  (intracellular)
   Genes: exaC

8. beta-alanine:2-oxoglutarate aminotransferase, EC 2.6.1.19, 2.6.1.55
   3-oxopropanoate + L-glutamate <-> beta-alanine zwitterion + 2-oxoglutarate  (intracellular)
   Genes: aptA

9. 4-aminobutanal:NAD+ 1-oxidoreductase, EC 1.2.1.-, 1.2.1.19, 1.2.1.3
   H2O + 4-ammoniobutanal + NAD(+) <-> 2 H(+) + NADH(2-) + 4-aminobutanoate  (intracellular)
   Genes: exaC

10. 3-Oxopropanoate:NAD+ oxidoreductase (decarboxylating, CoA-acetylating), EC 1.2.1.-, 1.2.1.18, 1.2.1.27
   CoA + 3-oxopropanoate + NAD(+) <-> NADH(2-) + CO(2) + acetyl-CoA(4-)  (intracellular)
   Genes: FBAL_RS05265 or FBAL_RS05905 or MetaCyc_GHY2_1194_MONOMER

11. 3-Oxopropanoate:NADP+ oxidoreductase (decarboxylating, CoA-acetylating), EC 1.2.1.-, 1.2.1.18
   CO(2) + acetyl-CoA(4-) + NADPH <-> CoA + 3-oxopropanoate + NADP(+)  (intracellular)
   Genes: FBAL_RS05265 or FBAL_RS05905

12. 3-hydroxypropanoate:NAD+ oxidoreductase, EC 1.1.1.59
   H(+) + NADH(2-) + 3-oxopropanoate <-> NAD(+) + 3-hydroxypropanoate  (intracellular)

Genes: exaC, speE, fadB, fadJ, MetaCyc_GHY2_1066_MONOMER, FBAL_RS05265, FBAL_RS05905, MetaCyc_GHY2_1194_MONOMER, aptA, MetaCyc_GHY2_1193_MONOMER, panC, MetaCyc_GHY2_3349_MONOMER, panD, MetaCyc_GHY2_3350_MONOMER

Subsystem: beta-Alanine metabolism